One subsystem of SRR22360821_bin.11 (ParkinsonLab/Chicken_microbiome), a genome-scale metabolic model of an organism or community that the file does not name: 11 reactions and 1 gene.

reaction | equation | compartment | EC | gene rule | PMID
4-hydroxybenzaldehyde:NAD+ oxidoreductase | H2O + NAD + p-Hydroxybenzaldehyde ⇌ 2 H+ + NADH + 4-Hydroxybenzoate | cytosol | 1.2.1.28 | k141_16193_5629_4322 | -
4-Hydroxybenzaldehyde:NADP+ oxidoreductase | H2O + NADP + p-Hydroxybenzaldehyde ⇌ 2 H+ + NADPH + 4-Hydroxybenzoate | cytosol | 1.2.1.7 | k141_16193_5629_4322 | -
Benzaldehyde:NAD+ oxidoreductase | H2O + NAD + Benzaldehyde ⇌ 2 H+ + NADH + Benzoate | cytosol | 1.2.1.28 | k141_16193_5629_4322 | -
benzaldehyde:NADP+ oxidoreductase | H2O + NADP + Benzaldehyde ⇌ 2 H+ + NADPH + Benzoate | cytosol | 1.2.1.7 | k141_16193_5629_4322 | -
p-Methylbenzaldehyde:NADP+ oxidoreductase | H2O + NADP + p-Tolualdehyde ⇌ 2 H+ + NADPH + Toluate | cytosol | 1.2.1.7 | k141_16193_5629_4322 | -
Benzaldehyde dehydrogenase | H2O + NAD + p-Tolualdehyde ⇌ 2 H+ + NADH + Toluate | cytosol | 1.2.1.7 | k141_16193_5629_4322 | -
rxn03934 | H2O + NADP + o-Tolualdehyde ⇌ 2 H+ + NADPH + o-Toluate | cytosol | 1.2.1.7 | k141_16193_5629_4322 | -
rxn03935 | H2O + NADP + m-Tolualdehyde ⇌ 2 H+ + NADPH + m-toluate | cytosol | 1.2.1.7 | k141_16193_5629_4322 | -
Benzaldehyde dehydrogenase | H2O + NAD + m-Tolualdehyde ⇌ 2 H+ + NADH + m-toluate | cytosol | 1.2.1.7 | k141_16193_5629_4322 | -
3-hydroxybenzaldehyde:NADP+ oxidoreductase | H2O + NADP + 3-Hydroxybenzaldehyde ⇌ 2 H+ + NADPH + 3-Hydroxybenzoate | cytosol | 1.2.1.7 | k141_16193_5629_4322 | -
3-hydroxybenzaldehyde:NAD+ oxidoreductase | H2O + NAD + 3-Hydroxybenzaldehyde ⇌ 2 H+ + NADH + 3-Hydroxybenzoate | cytosol | 1.2.1.28 | k141_16193_5629_4322 | -

Subsystem: mandelate degradation I